Collinsella_aerofaciens (ChildrenGutMicrobialGEMs): Peptidoglycan biosynthesis
Organism: Collinsella aerofaciens
6 reactions.

1. Undecaprenyl-diphosphate phosphohydrolase, EC 3.6.1.27
   H2O + Bactoprenyl diphosphate => H+ + Phosphate + Undecaprenylphosphate  (cyrosol)

2. UDPMurAc(oyl-L-Ala-D-gamma-Glu-L-Lys-D-Ala-D-Ala):undecaprenyl-, EC 2.7.8.13
   UDP-N-acetylmuramoyl-L-alanyl-D-glutamyl-6-carboxy-L-lysyl-D-alanyl- D-alanine + Undecaprenylphosphate <=> UMP + Undecaprenyl-diphospho-N-acetylmuramoyl-L-alanyl-D-glutamyl-meso-2-6-diaminopimeloyl-D-alanyl-D-alanine  (cyrosol)

3. UDPMurAc(oyl-L-Ala-D-gamma-Glu-L-Lys-D-Ala-D-Ala):undecaprenyl-, EC 2.7.8.13
   Undecaprenylphosphate + UDPMurAc(oyl-L-Ala-D-gamma-Glu-L-Lys-D-Ala-D-Ala) <=> UMP + MurAc(oyl-L-Ala-D-gamma-Glu-L-Lys-D-Ala-D-Ala)-diphospho- undecaprenol  (cyrosol)

4. UDP-N-acetylglucosamine-N-acetylmuramyl-(pentapeptide)pyrophosphoryl-undecaprenol N-acetylglucosamine transferase, EC 2.4.1.227
   UDP-N-acetylglucosamine + MurAc(oyl-L-Ala-D-gamma-Glu-L-Lys-D-Ala-D-Ala)-diphospho- undecaprenol <=> UDP + Undecaprenyl-diphospho-N-acetylmuramoyl-(N-acetylglucosamine)-L-alanyl-gamma-D-glutamyl-L-lysyl-D-alanyl-D-alanine  (cyrosol)

5. Undecaprenyl-diphospho-N-acetylmuramoyl-(N-acetylglucosamine)-, EC 6.3.1.2
   ATP + NH3 + Undecaprenyl-diphospho-N-acetylmuramoyl-(N-acetylglucosamine)-L-alanyl-gamma-D-glutamyl-L-lysyl-D-alanyl-D-alanine => H+ + ADP + Phosphate + Undecaprenyl-diphospho-N-acetylmuramoyl-(N-acetylglucosamine)-L-alanyl-D-isoglutaminyl-L-lysyl-D-alanyl-D-alanine  (cyrosol)

6. UDP-N-acetylglucosamine-N-acetylmuramyl-(pentapeptide)pyrophosphoryl-undecaprenol N-acetylglucosamine transferase, EC 2.4.1.227
   UDP-N-acetylglucosamine + Undecaprenyl-diphospho-N-acetylmuramoyl-L-alanyl-D-glutamyl-meso-2-6-diaminopimeloyl-D-alanyl-D-alanine <=> Undecaprenyl-diphospho-N-acetylmuramoyl--N-acetylglucosamine-L-ala-D-glu-meso-2-6-diaminopimeloyl-D-ala-D-ala + UDP  (cyrosol)